Methane metabolism in Listeria monocytogenes ATCC 19117
Subsystem of Path2Models BMID000000142525, a genome-scale metabolic model of Listeria monocytogenes ATCC 19117. It holds 21 reactions and 39 genes.
The model assigns no subsystems; reactions are grouped by the KEGG pathway of their KEGG reaction, so a group may be only a fragment of its pathway. Arrows are two-way because the pipeline did not curate directions.

reaction | equation | compartment | EC | gene rule | PMID
D-fructose-1,6-bisphosphate D-glyceraldehyde-3-phosphate-lyase (glycerone-phosphate-forming) | D-fructofuranose 1,6-bisphosphate(4-) <=> D-glyceraldehyde 3-phosphate + glycerone phosphate | intracellular | 4.1.2.13 | LMOATCC19117_0386 or LMOATCC19117_2156 or LMOATCC19117_2157 or LMOATCC19117_2565 | -
ATP:glycerone phosphotransferase | H(+) + ADP + glycerone phosphate <=> ATP + glycerone | intracellular | 2.7.1.29 | LMOATCC19117_0372 or LMOATCC19117_0373 or LMOATCC19117_2704 or LMOATCC19117_2705 | -
ATP:D-fructose-6-phosphate 1-phosphotransferase | H(+) + D-fructofuranose 1,6-bisphosphate(4-) + ADP <=> ATP + beta-D-fructofuranose 6-phosphate(2-) | intracellular | 2.7.1.11 | LMOATCC19117_1582 or LMOATCC19117_0848 | -
D-Fructose-1,6-bisphosphate 1-phosphohydrolase | H2O + D-fructofuranose 1,6-bisphosphate(4-) <=> beta-D-fructofuranose 6-phosphate(2-) + phosphate | intracellular | 3.1.3.11 | LMOATCC19117_0848 or LMOATCC19117_1582 | -
3-Phosphoserine:2-oxoglutarate aminotransferase | 2-oxoglutarate + O-phospho-L-serine <=> 3-phospho-hydroxypyruvate + L-glutamate | intracellular | 2.6.1.52 | LMOATCC19117_2836 | -
3-Phospho-D-glycerate:NAD+ 2-oxidoreductase | H(+) + NADH(2-) + 3-phospho-hydroxypyruvate <=> 3-phospho-D-glycerate + NAD(+) | intracellular | 1.1.1.95 | LMOATCC19117_2835 | -
2-Phospho-D-glycerate 2,3-phosphomutase | 3-phospho-D-glycerate <=> 2-phospho-D-glycerate | intracellular | 5.4.2.1, 5.4.2.4 | LMOATCC19117_0284 or LMOATCC19117_0548 or LMOATCC19117_0586 or LMOATCC19117_0587 or LMOATCC19117_0929 or LMOATCC19117_1250 or LMOATCC19117_2230 or LMOATCC19117_2465 | -
2-phospho-D-glycerate hydro-lyase (phosphoenolpyruvate-forming) | H2O + phosphoenolpyruvate <=> 2-phospho-D-glycerate | intracellular | 4.2.1.11 | LMOATCC19117_2464 | -
Formate:NAD+ oxidoreductase | formate + NAD(+) <=> NADH(2-) + CO(2) | intracellular | 1.2.1.2 | LMOATCC19117_2595 | -
pyruvate:ferredoxin 2-oxidoreductase (CoA-acetylating) | H(+) + CO(2) + reduced ferredoxin + acetyl-CoA(4-) <=> CoA + oxidized ferredoxin + pyruvate | intracellular | 1.2.7.-, 1.2.7.1 | LMOATCC19117_1074 or LMOATCC19117_1075 or LMOATCC19117_1076 or LMOATCC19117_1077 or LMOATCC19117_1378 or LMOATCC19117_1415 or LMOATCC19117_1935 or LMOATCC19117_0847 | -
ATP:pyruvate,water phosphotransferase | H2O + pyruvate + ATP <=> 2 H(+) + AMP + phosphoenolpyruvate + phosphate | intracellular | 2.7.9.2 | LMOATCC19117_0438 or LMOATCC19117_1581 | -
formate:NADP+ oxidoreductase | formate + NADP(+) <=> CO(2) + NADPH | intracellular | 1.2.1.2, 1.2.1.43 | LMOATCC19117_2595 | -
methanol:NAD+ oxidoreductase | H(+) + NADH(2-) + formaldehyde <=> methanol + NAD(+) | intracellular | 1.1.1.244 | LMOATCC19117_2799 | -
Methanol:oxygen oxidereductase | hydrogen peroxide + formaldehyde <=> methanol + dioxygen | intracellular | 1.1.3.13 | LMOATCC19117_2799 | -
methanol:ferricytochrome-c oxidoreductase | 2 H(+) + 2 ferrocytochrome c + formaldehyde <=> methanol + 2 ferricytochrome c | intracellular | 1.1.2.7 | LMOATCC19117_2799 | -
acetyl-CoA:phosphate acetyltransferase | CoA + acetyl phosphate(2-) <=> acetyl-CoA(4-) + phosphate | intracellular | 2.3.1.8 | LMOATCC19117_2124 | -
Acetate:CoA ligase (AMP-forming) | diphosphate(3-) + AMP + acetyl-CoA(4-) <=> CoA + acetate + ATP | intracellular | 6.2.1.1 | LMOATCC19117_2731 | -
ATP:acetate phosphotransferase | acetyl phosphate(2-) + ADP <=> acetate + ATP | intracellular | 2.7.2.1, 2.7.2.15 | LMOATCC19117_1168 or LMOATCC19117_1592 | -
5,10-Methylenetetrahydrofolate:glycine hydroxymethyltransferase | (6R)-5,10-methylenetetrahydrofolate + H2O + glycine <=> L-serine + (6S)-5,6,7,8-tetrahydrofolate | intracellular | 2.1.2.1 | LMOATCC19117_2549 or LMOATCC19117_1355 | -
5,10-methylenetetrahydromethanopterin:glycine hydroxymethyltransferase | H2O + glycine + 5,10-methylenetetrahydromethanopterin(3-) <=> L-serine + 5,6,7,8-tetrahydromethanopterin(3-) | intracellular | 2.1.2.-, 2.1.2.1 | LMOATCC19117_2549 | -
L-Serine:glyoxylate aminotransferase | L-serine + glyoxylate <=> glycine + 3-hydroxypyruvate | intracellular | 2.6.1.45 | LMOATCC19117_2549 | -

Genes: LMOATCC19117_0386, LMOATCC19117_2156, LMOATCC19117_2157, LMOATCC19117_2565, LMOATCC19117_2464, LMOATCC19117_0284, LMOATCC19117_0548, LMOATCC19117_0586, LMOATCC19117_0587, LMOATCC19117_0929, LMOATCC19117_1250, LMOATCC19117_2230, LMOATCC19117_2465, LMOATCC19117_1582, LMOATCC19117_0848, LMOATCC19117_2731, LMOATCC19117_2835, LMOATCC19117_2836, LMOATCC19117_2549, LMOATCC19117_1355, LMOATCC19117_2124, LMOATCC19117_1168, LMOATCC19117_1592, LMOATCC19117_0372, LMOATCC19117_0373, LMOATCC19117_2704, LMOATCC19117_2705, LMOATCC19117_0438, LMOATCC19117_1581, LMOATCC19117_2595, LMOATCC19117_2799, LMOATCC19117_1074, LMOATCC19117_1075, LMOATCC19117_1076, LMOATCC19117_1077, LMOATCC19117_1378, LMOATCC19117_1415, LMOATCC19117_1935, LMOATCC19117_0847